Vitamin B12 metabolism in Escherichia coli SE15
Subsystem of AGORA2 Escherichia coli SE15, a genome-scale metabolic model of Escherichia coli SE15, version 2.01. It holds 20 reactions and 12 genes.

1. adenosylcobinamide-phosphate synthase (ADCPS1), EC 6.3.1.10
   adenosyl-cobyric acid + 1-Aminopropan-2-ol + ATP -> Adenosyl cobinamide + ADP + proton + hydrogenphosphate  (cytosol)
   Genes: 431946.3.1055.peg

2. Adenosyl cobinamide kinase (ADOCBIK), EC 2.7.1.156
   Adenosyl cobinamide + ATP -> Adenosyl cobinamide phosphate + ADP + proton  (cytosol)
   Genes: ECSF_RS09875

3. Adenosyl cobinamide phosphate guanyltransferase (ACBIPGT), EC 2.7.1.156
   Adenosyl cobinamide phosphate + GTP + proton -> Adenosine-GDP-cobinamide + Diphosphate  (cytosol)
   Genes: 431946.3.1928_35.peg

4. Adenosylcobalamin 5-phosphate synthase (ADOCBLS), EC 3.1.3.73
   Adenosine-GDP-cobinamide + N1-(alpha-D-ribosyl)-5,6-dimethylbenzimidazole -> Adenosylcobalamin + GMP + proton  (cytosol)
   Genes: 431946.3.1927_37.peg

5. cob(I)alamin adenosyltransferase (CBLAT), EC 2.5.1.17
   ATP + Cob(I)alamin + proton <-> Adenosylcobalamin + triphosphate(5-)  (cytosol)

6. Cobinamide adenyltransferase (CBIAT), EC 2.5.1.17
   ATP + Cobinamide + proton <-> Adenosyl cobinamide + triphosphate(5-)  (cytosol)
   Genes: ECSF_RS06630

7. Adenosyl cobinamide kinase (GTP) (ADOCBIK2), EC 2.7.1.156
   Adenosyl cobinamide + GTP -> Adenosyl cobinamide phosphate + GDP + proton  (cytosol)
   Genes: ECSF_RS09875

8. adenosylcobinamide-phosphate synthase (ADCPS2), EC 6.3.1.10
   adenosyl-cobyric acid + D-1-Aminopropan-2-ol O-phosphate + ATP -> Adenosyl cobinamide phosphate + ADP + proton + hydrogenphosphate  (cytosol)
   Genes: 431946.3.1055.peg

9. precorrin-4 C11-methyltransferase (CPC4MT), EC 2.1.1.133
   S-Adenosyl-L-methionine + cobalt-precorrin 4 -> S-Adenosyl-L-homocysteine + cobalt-precorrin 5 + proton  (cytosol)

10. S adenosyl L methionine precorrin 1 C methyltransferase (P1CM)
   S-Adenosyl-L-methionine + Precorrin 1 <-> S-Adenosyl-L-homocysteine + dihydrosirohydrochlorin  (cytosol)
   Genes: ECSF_RS17030

11. S adenosyl L methionine uroporphyrinogen III C methyltransferase (UPP3MT3)
   S-Adenosyl-L-methionine + Uroporphyrinogen III <-> S-Adenosyl-L-homocysteine + proton + Precorrin 1  (cytosol)
   Genes: ECSF_RS17030

12. sirohydrochlorin dehydrogenase (NAD) (SHCHD2), EC 1.3.1.76, 2.1.1.107
   dihydrosirohydrochlorin + Nicotinamide adenine dinucleotide -> proton + Nicotinamide adenine dinucleotide - reduced + sirohydrochlorin  (cytosol)
   Genes: 431946.3.3328_1_2.peg or 431946.3.3328_1_2.peg

13. sirohydrochlorin ferrochelatase (SHCHF), EC 2.1.1.107, 1.3.1.76, 4.99.1.4
   Fe2+ + sirohydrochlorin -> 3 proton + Siroheme  (cytosol)
   Genes: ECSF_RS17030

14. precorrin-5 C1-methyltransferase (CPC5MT), EC 2.1.1.-
   S-Adenosyl-L-methionine + cobalt-precorrin 5 + Water -> Acetaldehyde + S-Adenosyl-L-homocysteine + cobalt-precorrin 6 + proton  (cytosol)

15. Oxygen Independent coproporphyrinogen-III oxidase (CPPPGO2), EC 1.3.99.22
   2 S-Adenosyl-L-methionine + Coproporphyrinogen III -> 2 Carbon dioxide + 2 5-Deoxyadenosine + 2 L-methionine + Protoporphyrinogen IX  (cytosol)
   Genes: ECSF_RS19770

16. protoporphyrinogen oxidase (anaerobic) (PPPGO3), EC 1.3.3.4
   3 Fumarate + Protoporphyrinogen IX -> Protoporphyrin + 3 Succinate  (cytosol)
   Genes: ECSF_RS19690

17. cob(II)yrinic acid a,c-diamide reductase (CYRDAR), EC 1.16.8.1
   2 Cob(II)yrinate a,c diamide + Nicotinamide adenine dinucleotide - reduced -> 2 Cob(I)yrinate a,c diamide + proton + Nicotinamide adenine dinucleotide  (cytosol)

18. cob(I)yrinic acid a,c-diamide adenosyltransferase (CYRDAAT), EC 2.5.1.17
   ATP + Cob(I)yrinate a,c diamide + proton -> Adenosyl cobyrinate diamide + triphosphate(5-)  (cytosol)
   Genes: 431946.3.1294_29.peg or 431946.3.2416_31.peg

19. L threonine kinase (LTHRK), EC 2.7.1.177
   ATP + L-threonine -> ADP + proton + L-Threonine O-3-phosphate  (cytosol)

20. alpha-ribazole 5-phosphate phosphatase (RZ5PP), EC 3.1.3.-
   N1-(5-Phospho-alpha-D-ribosyl)-5,6-dimethylbenzimidazole + Water -> hydrogenphosphate + N1-(alpha-D-ribosyl)-5,6-dimethylbenzimidazole  (cytosol)
   Genes: ECSF_RS03000